# Biosynthesis of secondary metabolites - Salmonella enterica subsp. enterica serovar Enteritidis EC20090332 (part 3 of 3)
KEGG pathway senv01110
Organism: Salmonella enterica subsp. enterica serovar Enteritidis EC20090332 (Prokaryotes > Bacteria > Enterobacteria > Salmonella)
Genes are placed on KEGG's reference pathway by orthology. The organism may not use every step.

Further reactions:
  ADP <=> ATP. ATP + NDP <=> ADP + Nucleoside triphosphate (R00331, EC 2.7.4.6). Catalysed by nucleoside-diphosphate kinase: AU39_12710.
  L-Glutamate 5-semialdehyde <=> L-Glutamyl 5-phosphate. L-Glutamate 5-semialdehyde + Orthophosphate + NADP+ <=> L-Glutamyl 5-phosphate + NADPH + H+ (R03313, EC 1.2.1.41). Catalysed by glutamate-5-semialdehyde dehydrogenase: AU39_01550.
  N-Acetyl-L-glutamate 5-semialdehyde <=> N-Acetyl-L-glutamate 5-phosphate. N-Acetyl-L-glutamate 5-semialdehyde + Orthophosphate + NADP+ <=> N-Acetyl-L-glutamate 5-phosphate + NADPH + H+ (R03443, EC 1.2.1.38). Catalysed by N-acetyl-gamma-glutamyl-phosphate reductase: AU39_20275.
  L-Ornithine <=> Putrescine. L-Ornithine <=> Putrescine + CO2 (R00670, EC 4.1.1.17). Catalysed by ornithine decarboxylase: AU39_03425, AU39_15030.
  S-Adenosylmethioninamine + Putrescine <=> Spermidine. S-Adenosylmethioninamine + Putrescine <=> 5'-Methylthioadenosine + Spermidine (R01920, EC 2.5.1.16). Catalysed by spermidine synthase: AU39_00850.
  sn-Glycerol 3-phosphate <=> Glycerone phosphate. sn-Glycerol 3-phosphate + NAD+ <=> Glycerone phosphate + NADH + H+ (R00842, EC 1.1.1.94). Catalysed by glycerol-3-phosphate dehydrogenase (NAD(P)+): AU39_18185.
  sn-Glycerol 3-phosphate <=> Glycerone phosphate. sn-Glycerol 3-phosphate + NADP+ <=> Glycerone phosphate + NADPH + H+ (R00844, EC 1.1.1.94). Catalysed by glycerol-3-phosphate dehydrogenase (NAD(P)+): AU39_18185.
  sn-Glycerol 3-phosphate <=> Glycerone phosphate. sn-Glycerol 3-phosphate + FAD <=> Glycerone phosphate + FADH2 (R00848, EC 1.1.5.3). Catalysed by glycerol-3-phosphate dehydrogenase: glpA (AU39_11465), glpD (AU39_17290); glycerol-3-phosphate dehydrogenase subunit B: AU39_11470; glycerol-3-phosphate dehydrogenase subunit C: glpC (AU39_11475).
  sn-Glycerol 3-phosphate <=> 1-Acyl-sn-glycerol 3-phosphate. sn-Glycerol 3-phosphate + Acyl-CoA <=> 1-Acyl-sn-glycerol 3-phosphate + CoA (R00851, EC 2.3.1.15). Catalysed by glycerol-3-phosphate O-acyltransferase: AU39_20740.
  sn-Glycerol 3-phosphate <=> 1-Acyl-sn-glycerol 3-phosphate. Acyl phosphate + sn-Glycerol 3-phosphate <=> 1-Acyl-sn-glycerol 3-phosphate + Orthophosphate (R12241, EC 2.3.1.275). Catalysed by acyl phosphate:glycerol-3-phosphate acyltransferase: AU39_15520.
  D-Ribulose 5-phosphate <=> D-Xylulose 5-phosphate (R01529, EC 5.1.3.1). Catalysed by ribulose-phosphate 3-epimerase: AU39_17080, AU39_20040.
  2-Polyprenyl-6-methoxyphenol <=> 2-Polyprenyl-6-methoxy-1,4-benzoquinone. 2-Polyprenyl-6-methoxyphenol + Oxygen <=> 2-Polyprenyl-6-methoxy-1,4-benzoquinone + H2O (R08773, EC 1.14.13.-). Catalysed by 2-octaprenyl-6-methoxyphenol hydroxylase: AU39_14745.
  2-Polyprenyl-6-methoxy-1,4-benzoquinone <=> 2-Polyprenyl-3-methyl-6-methoxy-1,4-benzoquinone. 2-Polyprenyl-6-methoxy-1,4-benzoquinone + S-Adenosyl-L-methionine <=> 2-Polyprenyl-3-methyl-6-methoxy-1,4-benzoquinone + S-Adenosyl-L-homocysteine (R08774). Catalysed by demethylmenaquinone methyltransferase / 2-methoxy-6-polyprenyl-1,4-benzoquinol methylase: ubiE.
  2-Polyprenyl-3-methyl-6-methoxy-1,4-benzoquinone <=> 2-Polyprenyl-3-methyl-5-hydroxy-6-methoxy-1,4-benzoquinone. 2-Polyprenyl-3-methyl-6-methoxy-1,4-benzoquinone + Reduced acceptor + Oxygen <=> 2-Polyprenyl-3-methyl-5-hydroxy-6-methoxy-1,4-benzoquinone + Acceptor + H2O (R08775, EC 1.14.13.-). Catalysed by 3-demethoxyubiquinol 3-hydroxylase: ubiF.
  D-Fructose 6-phosphate <=> D-Fructose 1,6-bisphosphate. ATP + D-Fructose 6-phosphate <=> ADP + D-Fructose 1,6-bisphosphate (R00756, EC 2.7.1.11). Catalysed by 6-phosphofructokinase 1: AU39_19950; 6-phosphofructokinase 2: AU39_08900.
  D-Fructose 1,6-bisphosphate <=> Glycerone phosphate + D-Glyceraldehyde 3-phosphate (R01068, EC 4.1.2.13). Catalysed by fructose-bisphosphate aldolase, class II: AU39_14800; fructose-bisphosphate aldolase, class I: AU39_10795.
  D-Glyceraldehyde 3-phosphate <=> Glycerone phosphate (R01015, EC 5.3.1.1). Catalysed by triosephosphate isomerase (TIM): AU39_20045.
  D-Glyceraldehyde 3-phosphate <=> 3-Phospho-D-glyceroyl phosphate. D-Glyceraldehyde 3-phosphate + Orthophosphate + NAD+ <=> 3-Phospho-D-glyceroyl phosphate + NADH + H+ (R01061, EC 1.2.1.12). Catalysed by glyceraldehyde 3-phosphate dehydrogenase (phosphorylating): AU39_09135.
  D-Glyceraldehyde 3-phosphate + D-Fructose 6-phosphate <=> D-Erythrose 4-phosphate + D-Xylulose 5-phosphate. D-Fructose 6-phosphate + D-Glyceraldehyde 3-phosphate <=> D-Erythrose 4-phosphate + D-Xylulose 5-phosphate (R01067, EC 2.2.1.1). Catalysed by transketolase: AU39_11750, AU39_11755, AU39_12455, AU39_14840.
  D-Glyceraldehyde 3-phosphate + Sedoheptulose 7-phosphate <=> D-Xylulose 5-phosphate + D-Ribose 5-phosphate. Sedoheptulose 7-phosphate + D-Glyceraldehyde 3-phosphate <=> D-Ribose 5-phosphate + D-Xylulose 5-phosphate (R01641, EC 2.2.1.1). Catalysed by transketolase: AU39_11750, AU39_11755, AU39_12455, AU39_14840.
  D-Ribose 5-phosphate <=> 5-Phospho-alpha-D-ribose 1-diphosphate. ATP + D-Ribose 5-phosphate <=> AMP + 5-Phospho-alpha-D-ribose 1-diphosphate (R01049, EC 2.7.6.1). Catalysed by ribose-phosphate pyrophosphokinase: AU39_06455.
  D-Ribose 5-phosphate <=> D-Ribulose 5-phosphate (R01056, EC 5.3.1.6). Catalysed by ribose 5-phosphate isomerase A: AU39_14775.
  D-Glyceraldehyde 3-phosphate + Sedoheptulose 7-phosphate <=> D-Erythrose 4-phosphate + D-Fructose 6-phosphate. Sedoheptulose 7-phosphate + D-Glyceraldehyde 3-phosphate <=> D-Erythrose 4-phosphate + D-Fructose 6-phosphate (R08575, EC 2.2.1.2). Catalysed by transaldolase: AU39_00025, AU39_12450.
  D-Fructose 6-phosphate <=> D-Fructose 1,6-bisphosphate. D-Fructose 1,6-bisphosphate + H2O <=> D-Fructose 6-phosphate + Orthophosphate (R00762, EC 3.1.3.11). Catalysed by fructose-1,6-bisphosphatase II: AU39_20065; fructose-1,6-bisphosphatase I: AU39_21640.
  2-Oxoadipate <=> Glutaryl-CoA. 2-Oxoadipate + CoA + NAD+ <=> Glutaryl-CoA + CO2 + NADH + H+ (R01933, EC 1.2.1.-). Catalysed by dihydrolipoyl dehydrogenase: AU39_00780; 2-oxoglutarate dehydrogenase E2 component (dihydrolipoamide succinyltransferase): AU39_03540.
  Indole <=> L-Tryptophan. L-Serine + Indole <=> L-Tryptophan + H2O (R00674, EC 4.2.1.20). Catalysed by tryptophan synthase alpha chain: AU39_06730; tryptophan synthase beta chain: AU39_06735.
  S-Adenosyl-L-methionine <=> S-Adenosylmethioninamine. S-Adenosyl-L-methionine + H+ <=> S-Adenosylmethioninamine + CO2 (R00178, EC 4.1.1.50). Catalysed by S-adenosylmethionine decarboxylase: AU39_00845.
  Shikimate <=> 3-Dehydroshikimate. Shikimate + NAD+ <=> 3-Dehydroshikimate + NADH + H+ (R06847, EC 1.1.1.282). Catalysed by quinate/shikimate dehydrogenase: AU39_08735.
  L-Arginine <=> L-Citrulline. L-Arginine + H2O <=> L-Citrulline + Ammonia (R00552, EC 3.5.3.6). Catalysed by arginine deiminase: AU39_21800.
  L-Arginine <=> Agmatine. L-Arginine <=> Agmatine + CO2 (R00566, EC 4.1.1.19). Catalysed by arginine decarboxylase: AU39_21055; arginine decarboxylase: AU39_14895.
  Agmatine <=> Putrescine. Agmatine + H2O <=> Putrescine + Urea (R01157, EC 3.5.3.11). Catalysed by agmatinase: AU39_14850.
  Prephenate <=> 3-(4-Hydroxyphenyl)pyruvate. Prephenate + NAD+ <=> 3-(4-Hydroxyphenyl)pyruvate + CO2 + NADH + H+ (R01728, EC 1.3.1.12). Catalysed by chorismate mutase / prephenate dehydrogenase: tyrA.
  Isocitrate <=> Oxalosuccinate. Isocitrate + NADP+ <=> Oxalosuccinate + NADPH + H+ (R01899, EC 1.1.1.42). Catalysed by isocitrate dehydrogenase: AU39_09390.
  Oxalosuccinate <=> 2-Oxoglutarate. Oxalosuccinate <=> 2-Oxoglutarate + CO2 (R00268, EC 1.1.1.42). Catalysed by isocitrate dehydrogenase: AU39_09390.
  (S)-Malate <=> Fumarate. (S)-Malate <=> Fumarate + H2O (R01082, EC 4.2.1.2). Catalysed by fumarate hydratase D: AU39_08595; fumarate hydratase, class I: AU39_08190, AU39_21075; fumarate hydratase subunit alpha: AU39_03675; fumarate hydratase subunit beta: AU39_03670; fumarate hydratase, class II: fumC (AU39_08185).
  D-Glucose 1-phosphate <=> alpha-D-Glucose 6-phosphate (R00959, EC 5.4.2.2). Catalysed by phosphoglucomutase: AU39_03410.
  alpha-D-Glucose 6-phosphate <=> beta-D-Glucose 6-phosphate (R02739, EC 5.1.3.15, 5.3.1.9). Catalysed by glucose-6-phosphate 1-epimerase: AU39_09145; glucose-6-phosphate isomerase: pgi (AU39_20670).
  beta-D-Glucose 6-phosphate <=> D-Glucono-1,5-lactone 6-phosphate. beta-D-Glucose 6-phosphate + NADP+ <=> D-Glucono-1,5-lactone 6-phosphate + NADPH + H+ (R02736, EC 1.1.1.363, 1.1.1.49). Catalysed by glucose-6-phosphate 1-dehydrogenase: AU39_05770.
  D-Glucono-1,5-lactone 6-phosphate <=> 6-Phospho-D-gluconate. D-Glucono-1,5-lactone 6-phosphate + H2O <=> 6-Phospho-D-gluconate (R02035, EC 3.1.1.31). Catalysed by 6-phosphogluconolactonase: AU39_03790.
  6-Phospho-D-gluconate <=> D-Ribulose 5-phosphate. 6-Phospho-D-gluconate + NADP+ <=> D-Ribulose 5-phosphate + CO2 + NADPH + H+ (R01528, EC 1.1.1.44). Catalysed by 6-phosphogluconate dehydrogenase: AU39_10505.
  6-Phospho-D-gluconate <=> D-Ribulose 5-phosphate. 6-Phospho-D-gluconate + NAD+ <=> D-Ribulose 5-phosphate + CO2 + NADH + H+ (R10221, EC 1.1.1.343). Catalysed by 6-phosphogluconate dehydrogenase: AU39_10505.
  beta-D-Glucose 6-phosphate <=> D-Glucono-1,5-lactone 6-phosphate. beta-D-Glucose 6-phosphate + NAD+ <=> D-Glucono-1,5-lactone 6-phosphate + NADH + H+ (R10907, EC 1.1.1.363). Catalysed by glucose-6-phosphate 1-dehydrogenase: AU39_05770.
  alpha-D-Glucose 6-phosphate <=> beta-D-Fructose 6-phosphate (R02740, EC 5.3.1.9). Catalysed by glucose-6-phosphate isomerase: pgi.
  alpha-D-Glucose 6-phosphate <=> D-Fructose 6-phosphate (R13199, EC 5.3.1.9). Catalysed by glucose-6-phosphate isomerase: pgi.
  D-Glucose 1-phosphate <=> D-Glucose 6-phosphate (R08639, EC 5.4.2.2). Catalysed by phosphoglucomutase: AU39_03410.
  D-Glucose 6-phosphate <=> D-Glucose. ATP + D-Glucose <=> ADP + D-Glucose 6-phosphate (R00299, EC 2.7.1.2). Catalysed by glucokinase: glk (AU39_12105).
  D-Gluconic acid <=> 6-Phospho-D-gluconate. ATP + D-Gluconic acid <=> ADP + 6-Phospho-D-gluconate (R01737, EC 2.7.1.12). Catalysed by gluconokinase: gntK (AU39_17365), idnK (AU39_21890).
  D-Glucose <=> D-Glucono-1,5-lactone. D-Glucose + Ubiquinone <=> D-Glucono-1,5-lactone + Ubiquinol (R06620, EC 1.1.5.2). Catalysed by quinoprotein glucose dehydrogenase: AU39_00865.
  D-Glucose 6-phosphate <=> D-Fructose 6-phosphate (R00771, EC 5.3.1.9). Catalysed by glucose-6-phosphate isomerase: pgi.
  1D-myo-Inositol 3-phosphate <=> myo-Inositol. 1D-myo-Inositol 3-phosphate + H2O <=> myo-Inositol + Orthophosphate (R01187, EC 3.1.3.25). Catalysed by myo-inositol-1(or 4)-monophosphatase: AU39_12810.
  Starch <=> D-Glucose 1-phosphate. Starch + Orthophosphate <=> Amylose + D-Glucose 1-phosphate (R02111, EC 2.4.1.1). Catalysed by glycogen phosphorylase: AU39_17235, AU39_17330; 4-alpha-glucanotransferase: malQ (AU39_17230).
  Starch <=> Maltose + Dextrin. Starch <=> Dextrin + Maltose (R02112, EC 3.2.1.1). Catalysed by alpha-amylase: AU39_05395, malS (AU39_18005).
  Maltodextrin <=> Maltose. Maltodextrin + H2O <=> Maltose (R11262, EC 3.2.1.1). Catalysed by alpha-amylase: AU39_05395, malS.
  alpha,alpha-Trehalose <=> D-Glucose. alpha,alpha-Trehalose + H2O <=> 2 D-Glucose (R00010, EC 3.2.1.28). Catalysed by alpha,alpha-trehalase: treA (AU39_06370), treF (AU39_17675).
  L-Homoserine <=> O-Succinyl-L-homoserine. Succinyl-CoA + L-Homoserine <=> CoA + O-Succinyl-L-homoserine (R01777, EC 2.3.1.46). Catalysed by homoserine O-succinyltransferase/O-acetyltransferase: AU39_20565.
  O-Succinyl-L-homoserine <=> Succinate + L-Cystathionine. O-Succinyl-L-homoserine + L-Cysteine <=> L-Cystathionine + Succinate (R03260, EC 2.5.1.48). Catalysed by cystathionine gamma-synthase: AU39_20140.
  Succinate <=> Succinyl-CoA. ATP + Succinate + CoA <=> ADP + Orthophosphate + Succinyl-CoA (R00405, EC 6.2.1.5). Catalysed by succinyl-CoA synthetase alpha subunit: AU39_03550; succinyl-CoA synthetase beta subunit: sucC (AU39_03545).
  Succinate <=> Fumarate. Quinone + Succinate <=> Hydroquinone + Fumarate (R02164, EC 1.3.5.1). Catalysed by succinate dehydrogenase flavoprotein subunit: sdhA (AU39_03525); succinate dehydrogenase iron-sulfur subunit: sdhB (AU39_03530); succinate dehydrogenase cytochrome b subunit: sdhC (AU39_03515); succinate dehydrogenase membrane anchor subunit: sdhD (AU39_03520); succinate dehydrogenase flavoprotein subunit: AU39_21275; succinate dehydrogenase iron-sulfur subunit: AU39_21270; succinate dehydrogenase subunit C: AU39_21265; succinate dehydrogenase subunit D: AU39_21260.
  L-Threonine <=> Glycine. L-Threonine <=> Glycine + Acetaldehyde (R00751, EC 4.1.2.48). Catalysed by threonine aldolase: AU39_04360.
  L-Threonine <=> 2-Oxobutanoate. L-Threonine <=> 2-Oxobutanoate + Ammonia (R00996, EC 4.3.1.19). Catalysed by threonine dehydratase: AU39_15905, AU39_19170.
  Fe-coproporphyrin III <=> Coproporphyrin III. Fe-coproporphyrin III + 2 H+ <=> Coproporphyrin III + Fe2+ (R11329, EC 4.99.1.9). Catalysed by protoporphyrin/coproporphyrin ferrochelatase: AU39_02395.
  Aminofructose 6-phosphate <=> Iminoerythrose 4-phosphate. Aminofructose 6-phosphate + D-Ribose 5-phosphate <=> Iminoerythrose 4-phosphate + Sedoheptulose 7-phosphate (R06590, EC 2.2.1.1). Catalysed by transketolase: AU39_11750, AU39_11755, AU39_12455, AU39_14840.
  AMP <=> ADP. ATP + AMP <=> 2 ADP (R00127, EC 2.7.4.3). Catalysed by adenylate kinase: adk (AU39_02390).
  IMP <=> 1-(5'-Phosphoribosyl)-5-formamido-4-imidazolecarboxamide. IMP + H2O <=> 1-(5'-Phosphoribosyl)-5-formamido-4-imidazolecarboxamide (R01127, EC 3.5.4.10). Catalysed by phosphoribosylaminoimidazolecarboxamide formyltransferase / IMP cyclohydrolase: purH (AU39_20535).
  IMP <=> Xanthosine 5'-phosphate. IMP + NAD+ + H2O <=> Xanthosine 5'-phosphate + NADH + H+ (R01130, EC 1.1.1.205). Catalysed by IMP dehydrogenase: AU39_12635.
  Xanthosine 5'-phosphate <=> Xanthine. Xanthosine 5'-phosphate + Diphosphate <=> Xanthine + 5-Phospho-alpha-D-ribose 1-diphosphate (R02142, EC 2.4.2.22, 2.4.2.8). Catalysed by hypoxanthine phosphoribosyltransferase: AU39_00870; xanthine phosphoribosyltransferase: AU39_01525.
  Xanthosine 5'-phosphate <=> Xanthosine. Xanthosine 5'-phosphate + H2O <=> Xanthosine + Orthophosphate (R02719, EC 3.1.3.5). Catalysed by 5'-nucleotidase: AU39_03325; 5'/3'-nucleotidase: surE (AU39_14060); 5'-nucleotidase / UDP-sugar diphosphatase: ushA (AU39_02425).
  Xanthosine <=> Xanthine. Xanthosine + Orthophosphate <=> Xanthine + alpha-D-Ribose 1-phosphate (R02297, EC 2.4.2.1). Catalysed by purine-nucleoside phosphorylase: AU39_12200; purine-nucleoside phosphorylase: deoD (AU39_22390); purine/pyrimidine-nucleoside phosphorylase: AU39_01900.
  L-Asparagine <=> L-Aspartate. ATP + L-Aspartate + Ammonia <=> AMP + Diphosphate + L-Asparagine (R00483, EC 6.3.1.1). Catalysed by aspartate--ammonia ligase: AU39_19040.
  L-Asparagine <=> L-Aspartate. L-Asparagine + H2O <=> L-Aspartate + Ammonia (R00485, EC 3.5.1.1). Catalysed by L-asparaginase: ansA (AU39_09060), ansB (AU39_14990), AU39_17650; L-asparaginase / beta-aspartyl-peptidase: AU39_04105.
  Sulfate <=> Adenylyl sulfate. ATP + Sulfate <=> Diphosphate + Adenylyl sulfate (R00529, EC 2.7.7.4). Catalysed by sulfate adenylyltransferase subunit 1: cysN (AU39_14095); sulfate adenylyltransferase subunit 2: AU39_14100.
  L-Asparagine <=> L-Aspartate. ATP + L-Aspartate + L-Glutamine + H2O <=> AMP + Diphosphate + L-Asparagine + L-Glutamate (R00578, EC 6.3.5.4). Catalysed by asparagine synthase (glutamine-hydrolysing): asnB (AU39_03320).
  N-Acetylornithine <=> L-Ornithine. N-Acetylornithine + H2O <=> Acetate + L-Ornithine (R00669, EC 3.5.1.16). Catalysed by acetylornithine deacetylase: AU39_20270.
  Ethanol <=> Acetaldehyde. Ethanol + NADP+ <=> Acetaldehyde + NADPH + H+ (R00746, EC 1.1.1.2). Catalysed by alcohol/geraniol dehydrogenase (NADP+): AU39_21895.
  Ethanol <=> Acetaldehyde. Ethanol + NAD+ <=> Acetaldehyde + NADH + H+ (R00754, EC 1.1.1.1). Catalysed by alcohol dehydrogenase: AU39_19855; S-(hydroxymethyl)glutathione dehydrogenase / alcohol dehydrogenase: AU39_07370; alcohol dehydrogenase: AU39_12395; acetaldehyde dehydrogenase / alcohol dehydrogenase: AU39_06625; alcohol dehydrogenase, propanol-preferring: adhP (AU39_07695).
  5-Phosphoribosylamine <=> 5-Phospho-alpha-D-ribose 1-diphosphate. 5-Phosphoribosylamine + Diphosphate + L-Glutamate <=> L-Glutamine + 5-Phospho-alpha-D-ribose 1-diphosphate + H2O (R01072, EC 2.4.2.14). Catalysed by amidophosphoribosyltransferase: AU39_11865.
  L-Leucine <=> 4-Methyl-2-oxopentanoate. L-Leucine + 2-Oxoglutarate <=> 4-Methyl-2-oxopentanoate + L-Glutamate (R01090, EC 2.6.1.42). Catalysed by branched-chain amino acid aminotransferase: AU39_19160.
  Butanoyl-CoA <=> Crotonoyl-CoA. Butanoyl-CoA + FAD <=> FADH2 + Crotonoyl-CoA (R01175, EC 1.3.8.7). Catalysed by acyl-CoA dehydrogenase: AU39_04160.
  alpha-D-Glucose <=> beta-D-Glucose (R01602, EC 5.1.3.3). Catalysed by aldose 1-epimerase: galM (AU39_03730), AU39_19715.
  beta-D-Glucose <=> beta-D-Glucose 6-phosphate. ATP + beta-D-Glucose <=> ADP + beta-D-Glucose 6-phosphate (R01600, EC 2.7.1.2). Catalysed by glucokinase: glk.
  Apo-[acyl-carrier protein] <=> Acyl-carrier protein. CoA + Apo-[acyl-carrier protein] <=> Adenosine 3',5'-bisphosphate + Acyl-carrier protein (R01625, EC 2.7.8.7). Catalysed by holo-[acyl-carrier protein] synthase: acpS (AU39_12960); enterobactin synthetase component D / holo-[acyl-carrier protein] synthase: AU39_02830.
  alpha-D-Glucose <=> alpha-D-Glucose 6-phosphate. ATP + alpha-D-Glucose <=> ADP + alpha-D-Glucose 6-phosphate (R01786, EC 2.7.1.2). Catalysed by glucokinase: glk.
  (S)-3-Hydroxybutanoyl-CoA <=> Acetoacetyl-CoA. (S)-3-Hydroxybutanoyl-CoA + NAD+ <=> Acetoacetyl-CoA + NADH + H+ (R01975, EC 1.1.1.35). Catalysed by 3-hydroxyacyl-CoA dehydrogenase / enoyl-CoA hydratase / 3-hydroxybutyryl-CoA epimerase: fadJ (AU39_12000); 3-hydroxyacyl-CoA dehydrogenase / enoyl-CoA hydratase / 3-hydroxybutyryl-CoA epimerase / enoyl-CoA isomerase: fadB (AU39_19540).
  N-Acetylornithine <=> N-Acetyl-L-glutamate 5-semialdehyde. N-Acetylornithine + 2-Oxoglutarate <=> N-Acetyl-L-glutamate 5-semialdehyde + L-Glutamate (R02283, EC 2.6.1.11). Catalysed by acetylornithine/N-succinyldiaminopimelate aminotransferase: argD (AU39_17010).
  Prunasin <=> Mandelonitrile. Prunasin + H2O <=> Mandelonitrile + D-Glucose (R02558, EC 3.2.1.21). Catalysed by beta-glucosidase: AU39_10925.
  Prunasin <=> Amygdalin. Prunasin + D-Glucose <=> Amygdalin + H2O (R02985, EC 3.2.1.21). Catalysed by beta-glucosidase: AU39_10925.
  (S)-3-Hydroxybutanoyl-CoA <=> Crotonoyl-CoA. (S)-3-Hydroxybutanoyl-CoA <=> Crotonoyl-CoA + H2O (R03026, EC 4.2.1.17). Catalysed by 3-hydroxyacyl-CoA dehydrogenase / enoyl-CoA hydratase / 3-hydroxybutyryl-CoA epimerase: fadJ; 3-hydroxyacyl-CoA dehydrogenase / enoyl-CoA hydratase / 3-hydroxybutyryl-CoA epimerase / enoyl-CoA isomerase: fadB.
  (S)-2-Methylbutanoyl-CoA <=> 2-Methylbut-2-enoyl-CoA. (S)-2-Methylbutanoyl-CoA + Acceptor <=> 2-Methylbut-2-enoyl-CoA + Reduced acceptor (R03172, EC 1.3.8.7). Catalysed by acyl-CoA dehydrogenase: AU39_04160.
  5-Phosphoribosylamine <=> 5'-Phosphoribosylglycinamide. ATP + 5-Phosphoribosylamine + Glycine <=> ADP + Orthophosphate + 5'-Phosphoribosylglycinamide (R04144, EC 6.3.4.13). Catalysed by phosphoribosylamine---glycine ligase: AU39_20530.
  5'-Phosphoribosylglycinamide <=> 5'-Phosphoribosyl-N-formylglycinamide. 10-Formyltetrahydrofolate + 5'-Phosphoribosylglycinamide <=> Tetrahydrofolate + 5'-Phosphoribosyl-N-formylglycinamide (R04325, EC 2.1.2.2). Catalysed by phosphoribosylglycinamide formyltransferase 1: purN (AU39_12595).
  5'-Phosphoribosyl-N-formylglycinamide <=> 2-(Formamido)-N1-(5'-phosphoribosyl)acetamidine. ATP + 5'-Phosphoribosyl-N-formylglycinamide + L-Glutamine + H2O <=> ADP + Orthophosphate + 2-(Formamido)-N1-(5'-phosphoribosyl)acetamidine + L-Glutamate (R04463, EC 6.3.5.3). Catalysed by phosphoribosylformylglycinamidine synthase: AU39_12905.
  2-(Formamido)-N1-(5'-phosphoribosyl)acetamidine <=> Aminoimidazole ribotide. ATP + 2-(Formamido)-N1-(5'-phosphoribosyl)acetamidine <=> ADP + Orthophosphate + Aminoimidazole ribotide (R04208, EC 6.3.3.1). Catalysed by phosphoribosylformylglycinamidine cyclo-ligase: AU39_12590.
  Aminoimidazole ribotide <=> 5-Carboxyamino-1-(5-phospho-D-ribosyl)imidazole. ATP + Aminoimidazole ribotide + HCO3- <=> ADP + Orthophosphate + 5-Carboxyamino-1-(5-phospho-D-ribosyl)imidazole (R07404, EC 6.3.4.18). Catalysed by 5-(carboxyamino)imidazole ribonucleotide synthase: AU39_02620.
  5-Carboxyamino-1-(5-phospho-D-ribosyl)imidazole <=> 1-(5-Phospho-D-ribosyl)-5-amino-4-imidazolecarboxylate (R07405, EC 5.4.99.18). Catalysed by 5-(carboxyamino)imidazole ribonucleotide mutase: purE (AU39_02625).
  1-(5-Phospho-D-ribosyl)-5-amino-4-imidazolecarboxylate <=> 1-(5'-Phosphoribosyl)-5-amino-4-(N-succinocarboxamide)-imidazole. ATP + 1-(5-Phospho-D-ribosyl)-5-amino-4-imidazolecarboxylate + L-Aspartate <=> ADP + Orthophosphate + 1-(5'-Phosphoribosyl)-5-amino-4-(N-succinocarboxamide)-imidazole (R04591, EC 6.3.2.6). Catalysed by phosphoribosylaminoimidazole-succinocarboxamide synthase: AU39_12520.
  1-(5'-Phosphoribosyl)-5-amino-4-(N-succinocarboxamide)-imidazole <=> 1-(5'-Phosphoribosyl)-5-amino-4-imidazolecarboxamide. 1-(5'-Phosphoribosyl)-5-amino-4-(N-succinocarboxamide)-imidazole <=> Fumarate + 1-(5'-Phosphoribosyl)-5-amino-4-imidazolecarboxamide (R04559, EC 4.3.2.2). Catalysed by adenylosuccinate lyase: AU39_09420.
  1-(5'-Phosphoribosyl)-5-amino-4-imidazolecarboxamide <=> 1-(5'-Phosphoribosyl)-5-formamido-4-imidazolecarboxamide. 10-Formyltetrahydrofolate + 1-(5'-Phosphoribosyl)-5-amino-4-imidazolecarboxamide <=> Tetrahydrofolate + 1-(5'-Phosphoribosyl)-5-formamido-4-imidazolecarboxamide (R04560, EC 2.1.2.3). Catalysed by phosphoribosylaminoimidazolecarboxamide formyltransferase / IMP cyclohydrolase: purH.
  5'-Phosphoribosylglycinamide <=> 5'-Phosphoribosyl-N-formylglycinamide. Formate + ATP + 5'-Phosphoribosylglycinamide <=> ADP + Orthophosphate + 5'-Phosphoribosyl-N-formylglycinamide (R06974, EC 6.3.1.21). Catalysed by phosphoribosylglycinamide formyltransferase 2: AU39_05790.
  (2S,3S)-3-Hydroxy-2-methylbutanoyl-CoA <=> 2-Methylacetoacetyl-CoA. (2S,3S)-3-Hydroxy-2-methylbutanoyl-CoA + NAD+ <=> 2-Methylacetoacetyl-CoA + NADH + H+ (R04203, EC 1.1.1.35). Catalysed by 3-hydroxyacyl-CoA dehydrogenase / enoyl-CoA hydratase / 3-hydroxybutyryl-CoA epimerase: fadJ; 3-hydroxyacyl-CoA dehydrogenase / enoyl-CoA hydratase / 3-hydroxybutyryl-CoA epimerase / enoyl-CoA isomerase: fadB.
  (2S,3S)-3-Hydroxy-2-methylbutanoyl-CoA <=> 2-Methylbut-2-enoyl-CoA. (2S,3S)-3-Hydroxy-2-methylbutanoyl-CoA <=> 2-Methylbut-2-enoyl-CoA + H2O (R04204, EC 4.2.1.17). Catalysed by 3-hydroxyacyl-CoA dehydrogenase / enoyl-CoA hydratase / 3-hydroxybutyryl-CoA epimerase: fadJ; 3-hydroxyacyl-CoA dehydrogenase / enoyl-CoA hydratase / 3-hydroxybutyryl-CoA epimerase / enoyl-CoA isomerase: fadB.
  2-Octaprenyl-6-methoxy-1,4-benzoquinone <=> 2-Octaprenyl-3-methyl-6-methoxy-1,4-benzoquinone. 2-Octaprenyl-6-methoxy-1,4-benzoquinone + S-Adenosyl-L-methionine <=> 2-Octaprenyl-3-methyl-6-methoxy-1,4-benzoquinone + S-Adenosyl-L-homocysteine (R04990). Catalysed by demethylmenaquinone methyltransferase / 2-methoxy-6-polyprenyl-1,4-benzoquinol methylase: ubiE.
  2-Octaprenyl-3-methyl-5-hydroxy-6-methoxy-1,4-benzoquinone <=> Ubiquinone-8. 2-Octaprenyl-3-methyl-5-hydroxy-6-methoxy-1,4-benzoquinone + S-Adenosyl-L-methionine <=> Ubiquinone-8 + S-Adenosyl-L-homocysteine (R05614, EC 2.1.1.64). Catalysed by 2-polyprenyl-6-hydroxyphenyl methylase / 3-demethylubiquinone-9 3-methyltransferase: AU39_11425.
  UDP-glucose <=> D-Glucose 1-phosphate. UTP + D-Glucose 1-phosphate <=> Diphosphate + UDP-glucose (R00289, EC 2.7.7.9). Catalysed by UTP--glucose-1-phosphate uridylyltransferase: AU39_06610, AU39_10595.
  D-Fructose <=> D-Fructose 6-phosphate. ATP + D-Fructose <=> ADP + D-Fructose 6-phosphate (R00760, EC 2.7.1.4). Catalysed by fructokinase: AU39_01910.
  Sucrose <=> D-Fructose. Sucrose + H2O <=> D-Fructose + D-Glucose (R00801, EC 3.2.1.20). Catalysed by alpha-glucosidase: AU39_01955.
  UDP-glucose <=> alpha,alpha'-Trehalose 6-phosphate. UDP-glucose + alpha-D-Glucose 6-phosphate <=> UDP + alpha,alpha'-Trehalose 6-phosphate (R02737, EC 2.4.1.15). Catalysed by trehalose 6-phosphate synthase: AU39_05565.
  alpha,alpha'-Trehalose 6-phosphate <=> alpha,alpha-Trehalose. alpha,alpha'-Trehalose 6-phosphate + H2O <=> alpha,alpha-Trehalose + Orthophosphate (R02778, EC 3.1.3.12). Catalysed by trehalose 6-phosphate phosphatase: AU39_05560.
  Enzyme N6-(dihydrolipoyl)lysine + NAD+ <=> Enzyme N6-(lipoyl)lysine + NADH + H+ (R07618, EC 1.8.1.4). Catalysed by dihydrolipoyl dehydrogenase: AU39_00780.
  Sinigrin-6-phosphate + H2O <=> Allyl isothiocyanate + Sulfate + D-Glucose 6-phosphate (R13792, EC 3.2.1.86). Catalysed by 6-phospho-beta-glucosidase: AU39_14715, AU39_18560.

Other genes on the map:
  glpE (AU39_17285): thiosulfate sulfurtransferase [K02439; EC 2.8.1.1]
  AU39_09620: phosphate acyltransferase [K03621; EC 2.3.1.274]
  AU39_16020: 2-(all-trans-polyprenyl)phenol 6-hydroxylase (prephenate) accessory factor UbiT [K24843]

Modules complete in this genome:
  Valine/isoleucine biosynthesis, pyruvate => valine / 2-oxobutanoate => isoleucine (M00019)
  Cysteine biosynthesis, serine => cysteine (M00021)
  Shikimate pathway, phosphoenolpyruvate + erythrose-4P => chorismate (M00022)
  Tryptophan biosynthesis, chorismate => tryptophan (M00023)
  Phenylalanine biosynthesis, chorismate => phenylpyruvate => phenylalanine (M00024)
  Riboflavin biosynthesis, plants and bacteria, GTP => riboflavin/FMN/FAD (M00125)
  C10-C20 isoprenoid biosynthesis, bacteria (M00364)
  Histidine biosynthesis, PRPP => histidine (M00026)
  Glyoxylate cycle (M00012)
  Menaquinone biosynthesis, chorismate (+ polyprenyl-PP) => menaquinol (M00116)
  Ubiquinone biosynthesis, prokaryotes, chorismate (+ polyprenyl-PP) => ubiquinol (M00117)
  Pantothenate biosynthesis, valine/L-aspartate => pantothenate (M00119)
  Threonine biosynthesis, aspartate => homoserine => threonine (M00018)
  Heme biosynthesis, plants and bacteria, glutamate => heme (M00121)
  C5 isoprenoid biosynthesis, non-mevalonate pathway (M00096)
  Trehalose biosynthesis, D-glucose-1P => trehalose (M00565)
  Leucine biosynthesis, 2-oxoisovalerate => 2-oxoisocaproate (M00432)
  Siroheme biosynthesis, glutamyl-tRNA => siroheme (M00846)
  dTDP-L-Rha biosynthesis, Glc-1P => dTDP-L-Rha (M00793)
  Ubiquinone biosynthesis, O2-independent, prokaryotes, chorismate (+ polyprenyl-PP) => ubiquinol (M00989)
